CDP-4-dehydro-3,6-dideoxy-D-glucose biosynthesis in Clostridiales bacterium
Subsystem of Generated by homology with MetaCyc database (JunGeng/Microbiota-D3), a genome-scale metabolic model of Clostridiales bacterium. It holds 3 reactions and 3 genes.

- CTP + alpha-D-glucopyranose 1-phosphate + H+ ⇌ CDP-alpha-D-glucose + diphosphate in the system. alpha-D-glucose-1-phosphate cytidylyltransferase (EC 2.7.7.33), encoded by WP_008719902.1. Rhea 18216; KEGG R00956.
- CDP-alpha-D-glucose → CDP-4-dehydro-6-deoxy-alpha-D-glucose + H2O in the system. CDP-D-glucose-4,6-dehydratase (EC 4.2.1.45), encoded by WP_008719900.1. Rhea 17156; KEGG R02426.
- CDP-4-dehydro-6-deoxy-alpha-D-glucose + NADH-P-OR-NOP + H+ → CDP-4-dehydro-3,6-dideoxy-alpha-D-glucose + NAD(P)+ + H2O in the system. CDP-4-dehydro-6-deoxyglucose reductase (EC 1.17.1.1), encoded by WP_008719898.1. Rhea 19659, 19655; KEGG R03392.

Genes: WP_008719900.1, WP_008719902.1, WP_008719898.1